1263040.0 (lanl/friendlyNets): Valine, leucine and isoleucine biosynthesis
Organism: Phocaeicola coprocola CAG:162
12 reactions and 9 genes.
The model file names no subsystems; reactions are grouped by the subsystem or pathway that their identifiers have in BiGG, VMH, KEGG or MetaCyc, so a group may be only a fragment of its pathway.

1. acetyl-CoA:3-methyl-2-oxobutanoate C-acetyltransferase (thioester-hydrolysing, carboxymethyl-forming), EC 2.3.3.13, 4.1.3.12
   H2O + Acetyl-CoA + 3-Methyl-2-oxobutanoate => 2-Isopropylmalate + CoA + H+  (cytosol)
   Genes: CDA70712.1

2. 2-Isopropylmalate hydro-lyase, EC 4.2.1.33
   2-Isopropylmalate <=> H2O + 2-Isopropylmaleate  (cytosol)
   Genes: CDA70714.1 or CDA70713.1 or (CDA70714.1 and CDA70713.1)

3. 3-Isopropylmalate hydro-lyase, EC 4.2.1.33
   3-Isopropylmalate <=> 2-Isopropylmaleate + H2O  (cytosol)
   Genes: CDA70714.1 or CDA70713.1 or (CDA70714.1 and CDA70713.1)

4. 3-Isopropylmalate:NAD+ oxidoreductase, EC 1.1.1.85
   NAD + 3-Isopropylmalate <=> 2-isopropyl-3-oxosuccinate + NADH + H+  (cytosol)
   Genes: CDA70717.1

5. 2-Oxo-4-methyl-3-carboxypentanoate decarboxylation
   H+ + 2-isopropyl-3-oxosuccinate => CO2 + 4MOP  (cytosol)

6. (2R,3S)-3-methylmalate:NAD+ oxidoreductase, EC 1.1.1.85
   NADH + CO2 + 2-Oxobutyrate <=> D-erythro-3-Methylmalate + NAD  (cytosol)
   Genes: CDA70717.1

7. (R)-2,3-Dihydroxy-3-methylbutanoate:NADP+ oxidoreductase (isomerizing), EC 1.1.1.86
   NADP + 2,3-Dihydroxy-isovalerate <=> 2-Oxo-3-hydroxyisovalerate + NADPH + H+  (cytosol)
   Genes: CDA71215.1

8. rxn05109, EC 2.3.1.182
   H2O + Pyruvate + Acetyl-CoA => D-Citramalate + CoA + H+  (cytosol)
   Genes: CDA70715.1

9. pyruvate:2-oxobutanoate acetaldehydetransferase (decarboxylating), EC 2.2.1.6
   Pyruvate + H+ + 2-Oxobutyrate => 2-Aceto-2-hydroxybutanoate + CO2  (cytosol)
   Genes: CDA71217.1 or CDA71218.1

10. (S)-2-Aceto-2-hydroxybutanoate:NADP+ oxidoreductase (isomerizing), EC 1.1.1.86, 5.4.99.3
   2-Aceto-2-hydroxybutanoate => (R)-3-Hydroxy-3-methyl-2-oxopentanoate  (cytosol)

11. (R)-2,3-Dihydroxy-3-methylpentanoate:NADP+ oxidoreductase (isomerizing), EC 1.1.1.86
   NADPH + H+ + (R)-3-Hydroxy-3-methyl-2-oxopentanoate => NADP + 2,3-Dihydroxy-3-methylvalerate  (cytosol)

12. (R)-2,3-Dihydroxy-3-methylpentanoate hydro-lyase, EC 4.2.1.9
   2,3-Dihydroxy-3-methylvalerate => H2O + 3MOP  (cytosol)
   Genes: CDA71219.1

Genes: CDA70712.1, CDA70714.1, CDA70713.1, CDA70717.1, CDA71219.1, CDA71215.1, CDA70715.1, CDA71217.1, CDA71218.1